One subsystem of MegaModel for ASV00053 from 10 GCFs (ModelSEED/ProjectNotebooks), a genome-scale metabolic model of an organism or community that the file does not name: 20 reactions and 28 genes.
The model file names no subsystems; reactions are grouped by the subsystem or pathway that their identifiers have in BiGG, VMH, KEGG or MetaCyc, so a group may be only a fragment of its pathway.

- Salicin 6-phosphate + H2O -> 2-(Hydroxymethyl)phenol + D-Glucose 6-phosphate in the cytosol. 6-phospho-beta-glucosidase (EC 3.2.1.86), encoded by WP_014713868.1 or SPAF_RS08710 or WP_014712846.1. MetaNetX MNXR68225.
- D-Glucose 6-phosphate <-> D-Fructose 6-phosphate in the cytosol. Glucose-6-Phosphate Isomerase (EC 5.3.1.9), encoded by 1114965.3.1879_27.peg. MetaNetX MNXR102535.
- beta-D-glucose 6-phosphate <-> D-Fructose 6-phosphate in the cytosol. beta-D-Glucose 6-phosphate ketol-isomerase (EC 5.3.1.9), encoded by SPAF_RS09645 or WP_014714020.1. MetaNetX MNXR82946.
- ATP + D-Fructose 6-phosphate -> ADP + D-Fructose 1,6-bisphosphate + H+ in the cytosol. Phosphofructokinase (EC 2.7.1.11), encoded by 1114965.3.754_22.peg. MetaNetX MNXR102507.
- D-Fructose 1,6-bisphosphate <-> Dihydroxyacetone phosphate + Glyceraldehyde 3-phosphate in the cytosol. Fructose-Bisphosphate Aldolase (EC 4.1.2.13), encoded by 1114965.3.465_5.peg. Rhea 14732; KEGG R01068; MetaNetX MNXR99459.
- Dihydroxyacetone phosphate <-> Glyceraldehyde 3-phosphate in the cytosol. Triose-Phosphate Isomerase (EC 5.3.1.1), encoded by 1114965.3.1383_45.peg. KEGG R01015; MetaNetX MNXR104918.
- Glyceraldehyde 3-phosphate + NAD+ + phosphate <-> 3-Phospho-D-glyceroyl phosphate + H+ + NADH in the cytosol. Glyceraldehyde-3-Phosphate Dehydrogenase (EC 1.2.1.12, 1.2.1.59), no gene assigned. Rhea 10303; KEGG R01061; MetaNetX MNXR100040.
- 3-Phospho-D-glycerate + ATP <-> 3-Phospho-D-glyceroyl phosphate + ADP in the cytosol. Phosphoglycerate Kinase (EC 2.7.2.3), encoded by 1114965.3.1813_30.peg. Rhea 14804; KEGG R01512; MetaNetX MNXR102538.
- Arbutin 6-phosphate + H2O -> beta-D-glucose 6-phosphate + Hydroquinone in the cytosol. Arbutin 6-phosphate glucohydrolase (EC 3.2.1.86), encoded by WP_014712846.1 or WP_014713868.1 or SPAF_RS08710 or WP_014712846.1 or WP_014713868.1 or SPAF_RS08710. MetaNetX MNXR79708.
- D-Glycerate 2-phosphate <-> H2O + Phosphoenolpyruvate in the cytosol. Enolase (EC 4.2.1.11), encoded by 1114965.3.1361_3.peg. Rhea 10167; KEGG R00658; MetaNetX MNXR97932.
- ADP + H+ + Phosphoenolpyruvate -> ATP + Pyruvate in the cytosol. Pyruvate Kinase (EC 2.7.1.40), encoded by 1114965.3.755_36.peg. Rhea 18160; KEGG R00200; MetaNetX MNXR103371.
- L-lactate + NAD+ <-> H+ + NADH + Pyruvate in the cytosol. L-Lactate Dehydrogenase (EC 1.1.1.27), encoded by SPAF_RS05025 or WP_013903259.1 or SPAF_RS03435 or WP_041826302.1 or WP_041826302.1 or SPAF_RS03435 or WP_013903259.1 or SPAF_RS05025. Rhea 23447; KEGG R00703; MetaNetX MNXR101040.
- beta D-glucose <-> D-glucose in the cytosol. aldose 1-epimerase (glucose), reversible (EC 5.1.3.3), encoded by SPAF_RS00365 or WP_013903179.1. MetaNetX MNXR93728.
- ATP + D-glucose -> ADP + D-Glucose 6-phosphate + H+ in the cytosol. Hexokinase (D-Glucose:ATP) (EC 2.7.1.1, 2.7.1.2), encoded by WP_014713397.1 or SPAF_RS05855. Rhea 17828; KEGG R00299; MetaNetX MNXR100612.
- ADP alpha-D-glucoside(2-) -> ADP + Glycogen + H+ in the cytosol. glycogen synthase (ADPGlc) (EC 2.4.1.21), encoded by SPAF_RS03870. MetaNetX MNXR80378.
- Glycogen + phosphate -> D-Glucose 1-phosphate in the cytosol. glycogen phosphorylase, encoded by SPAF_RS10030. MetaNetX MNXR93939.
- ATP + D-Glucose 1-phosphate + H+ -> ADP alpha-D-glucoside(2-) + Diphosphate in the cytosol. glucose-1-phosphate adenylyltransferase (EC 2.7.7.27), encoded by SPAF_RS03865 and (SPAF_RS03860 or WP_014713084.1). MetaNetX MNXR33815.
- ATP + beta D-glucose -> ADP + beta-D-glucose 6-phosphate + H+ in the cytosol. ATPD-glucose 6-phosphotransferase (EC 2.7.1.1), encoded by SPAF_RS05855 or WP_014713397.1. MetaNetX MNXR5673.
- dihydrolipoamide + NAD+ -> lipoamide + H+ + NADH in the cytosol. pyruvate dehydrogenase (dihydrolipoamide dehydrogenase) (EC 1.8.1.4), encoded by SPAF_RS05410 or SPAF_RS04135. MetaNetX MNXR55548.
- D-Glycerate 2-phosphate <-> 3-Phospho-D-glycerate in the cytosol. Phosphoglycerate Mutase (EC 5.4.2.1, 5.4.2.11, 5.4.2.12), encoded by 1114965.3.599_33.peg. Rhea 15904; KEGG R01518; MetaNetX MNXR102547.

Subsystem: Glycolysis / Gluconeogenesis